Folate biosynthesis in Agathobacter rectalis ATCC 33656
Subsystem of 515619.6 (emmamglass/Bacterial_Pathogens_GENRE_Database), a genome-scale metabolic model of Agathobacter rectalis ATCC 33656. It holds 6 reactions and 15 genes.
The model file names no subsystems; reactions are grouped by the subsystem or pathway that their identifiers have in BiGG, VMH, KEGG or MetaCyc, so a group may be only a fragment of its pathway.
The model names genes by KEGG entries, such as sazo:D1868_02915. These are probably homologs, not this organism's own genes.

1. Molybdenum Cofactor Biosynthesis Protein 1, EC 4.1.99.18
   H2O + GTP -> 8-amino-2,12,12-trihydroxy-4,4a,5a,6,9,10,11,11a,12,12a-decahydro-[1,3,2]dioxaphosphinino[4',5':5,6]pyrano[3,2-g]pteridine 2-oxide + PPi + H+  (cytosol)
   Genes: sazo:D1868_02915 or mpy:Mpsy_0101 or cia:BEN51_07215 or ere:EUBREC_3165 or mfe:Mefer_0915 or pvr:PverR02_01010 or bcon:NL30_14005 or cale:FDN13_10705 or kpf:IX53_07180 or cbei:LF65_03645

2. 2-amino-4-hydroxy-6-hydroxymethyldihydropteridine diphosphokinase, EC 2.7.6.3
   6-hydroxymethyl dihydropterin + ATP <-> 2-Amino-4-hydroxy-6-hydroxymethyl-7-8-dihydropteridinediphosphate + AMP + 2 H+  (cytosol)
   Genes: mfv:Mfer_0488 or metf:CFE53_02510 or nbv:T478_1275

3. 2-Amino-4-Hydroxy-6-(Erythro-1,2,3-Trihydroxypropyl) Dihydropteridine Triphosphate Phosphohydrolase (Alkaline Optimum), EC 3.1.3.1
   7,8-Dihydroneopterin 3'-triphosphate + 3 H2O -> Dihydroneopterin + 3 Phosphate + 2 H+  (cytosol)
   Genes: pmo:Pmob_1448

4. Folylpolyglutamate synthase, EC 6.3.2.17
   ATP + L-Glutamate + Tetrahydrofolate <-> THF-L-glutamate + ADP + Phosphate + H+  (cytosol)
   Genes: ere:EUBREC_2384

5. Tetrahydrofolyl-[Glu](n):L-glutamate gamma-ligase (ADP-forming), EC 6.3.2.17
   ATP + L-Glutamate <-> ADP + Phosphate + THF-L-glutamate  (cytosol)
   Genes: ere:EUBREC_2384

6. 7,8-dihydrofolate synthetase, EC 6.3.2.12, 6.3.2.17
   Dihydropteroate + ATP + L-Glutamate -> ADP + Phosphate + H+ + Dihydrofolate  (cytosol)
   Genes: ere:EUBREC_2384